One subsystem of gapseq_com (YunliEricHsieh/IMIC), a genome-scale metabolic model of an organism or community that the file does not name: 3 reactions and 6 genes.
The model file names no subsystems; reactions are grouped by the subsystem or pathway that their identifiers have in BiGG, VMH, KEGG or MetaCyc, so a group may be only a fragment of its pathway.

1. (S)-3-hydroxy-3-methylglutaryl-CoA acetoacetate-lyase (acetyl-CoA-forming)
   HMG-CoA-c0 -> Acetyl-CoA-c0 + Acetoacetate-c0  (c 8)
   Genes: HLX50_08820 or HLX50_09600 or HLX50_19075 or HLX50_20965

2. 3-hydroxy-3-(4-methylpent-3-en-1-yl)glutaryl-CoA acetate-lyase (7-methyl-3-oxooct-6-enoyl-CoA-forming)
   3-Hydroxy-3-(4-methylpent-3-en-1-yl)glutaryl-CoA-c0 -> Acetate-c0 + 7-Methyl-3-oxo-6-octenoyl-CoA-c0  (c 8)
   Genes: HLX50_07270

3. 3-hydroxy-3-(4-methylpent-3-en-1-yl)glutaryl-CoA acetate-lyase (7-methyl-3-oxooct-6-enoyl-CoA-forming)
   Acetate-c0 + 7-Methyl-3-oxo-6-octenoyl-CoA-c0 -> 3-Hydroxy-3-(4-methylpent-3-en-1-yl)glutaryl-CoA-c0  (c 8)
   Genes: HLX50_04290

Subsystem: mevalonate degradation